Fatty acid elongation in Carnobacterium maltaromaticum
Subsystem of Carnobacterium_maltaromaticum_A42_bc86__testmultiplegenomes.RAST.fbamodel (TheMEMOLab/SalmonMicrobialGenomeAtlas_SMGA), a genome-scale metabolic model of Carnobacterium maltaromaticum. It holds 6 reactions and 2 genes.
The model file names no subsystems; reactions are grouped by the subsystem or pathway that their identifiers have in BiGG, VMH, KEGG or MetaCyc, so a group may be only a fragment of its pathway.

1. butanoyl CoA acetyl CoA C butanoyltransferase, EC 2.3.1.16, 2.3.1.9
   Acetyl-CoA + Butyryl-CoA ⇌ CoA + 3-Oxohexanoyl-CoA  (cytosol_0)
   Genes: (Carnobacterium_maltaromaticum_A42_bc86__testmultiplegenomes.RAST.CDS.4008 or Carnobacterium_maltaromaticum_A42_bc86__testmultiplegenomes.RAST.CDS.4007) or (Carnobacterium_maltaromaticum_A42_bc86__testmultiplegenomes.RAST.CDS.4007 or Carnobacterium_maltaromaticum_A42_bc86__testmultiplegenomes.RAST.CDS.4008)

2. Hexanoyl-CoA:acetyl-CoA C-acyltransferase, EC 2.3.1.16
   Acetyl-CoA + Hexanoyl-CoA ⇌ CoA + 3-Oxooctanoyl-CoA  (cytosol_0)
   Genes: Carnobacterium_maltaromaticum_A42_bc86__testmultiplegenomes.RAST.CDS.4007 or Carnobacterium_maltaromaticum_A42_bc86__testmultiplegenomes.RAST.CDS.4008

3. Octanoyl-CoA:acetyl-CoA C-acyltransferase, EC 2.3.1.16
   Acetyl-CoA + Octanoyl-CoA ⇌ CoA + 3-Oxodecanoyl-CoA  (cytosol_0)
   Genes: (Carnobacterium_maltaromaticum_A42_bc86__testmultiplegenomes.RAST.CDS.4008 or Carnobacterium_maltaromaticum_A42_bc86__testmultiplegenomes.RAST.CDS.4007) or (Carnobacterium_maltaromaticum_A42_bc86__testmultiplegenomes.RAST.CDS.4007 or Carnobacterium_maltaromaticum_A42_bc86__testmultiplegenomes.RAST.CDS.4008)

4. myristoyl-CoA:acetylCoA C-myristoyltransferase, EC 2.3.1.155, 2.3.1.16
   Acetyl-CoA + Myristoyl-CoA ⇌ CoA + 3-Oxopalmitoyl-CoA  (cytosol_0)
   Genes: Carnobacterium_maltaromaticum_A42_bc86__testmultiplegenomes.RAST.CDS.4007 or Carnobacterium_maltaromaticum_A42_bc86__testmultiplegenomes.RAST.CDS.4008

5. Decanoyl-CoA:acetyl-CoA C-acyltransferase, EC 2.3.1.16
   Acetyl-CoA + Decanoyl-CoA ⇌ CoA + 3-Oxododecanoyl-CoA  (cytosol_0)
   Genes: (Carnobacterium_maltaromaticum_A42_bc86__testmultiplegenomes.RAST.CDS.4008 or Carnobacterium_maltaromaticum_A42_bc86__testmultiplegenomes.RAST.CDS.4007) or (Carnobacterium_maltaromaticum_A42_bc86__testmultiplegenomes.RAST.CDS.4007 or Carnobacterium_maltaromaticum_A42_bc86__testmultiplegenomes.RAST.CDS.4008)

6. Lauroyl-CoA:acetyl-CoA C-acyltransferase, EC 2.3.1.16
   Acetyl-CoA + Lauroyl-CoA ⇌ CoA + 3-Oxotetradecanoyl-CoA  (cytosol_0)
   Genes: (Carnobacterium_maltaromaticum_A42_bc86__testmultiplegenomes.RAST.CDS.4007 or Carnobacterium_maltaromaticum_A42_bc86__testmultiplegenomes.RAST.CDS.4008) or (Carnobacterium_maltaromaticum_A42_bc86__testmultiplegenomes.RAST.CDS.4007 or Carnobacterium_maltaromaticum_A42_bc86__testmultiplegenomes.RAST.CDS.4008)